AGORA2 Paeniclostridium sordellii 8483: Vitamin B12 metabolism
Organism: Paeniclostridium sordellii 8483
23 reactions and 12 genes.
Reactions are grouped by the subsystem they have in other AGORA2 strains.

1. adenosylcobyric acid synthase (glutamine-hydrolysing), EC 6.3.5.10
   Adenosyl cobyrinate diamide + 4 ATP + 4 L-glutamine + 4 H2O -> adenosyl-cobyric acid + 4 ADP + 4 L-glutamate + 4 H+ + 4 phosphate  (cytoplasm)
   Genes: Paeniclostridium_sordellii_8483__.RAST.CDS.1997
   MetaNetX MNXR81554

2. adenosylcobinamide-phosphate synthase, EC 6.3.1.10
   adenosyl-cobyric acid + 1-Aminopropan-2-ol + ATP -> Adenosyl cobinamide + ADP + H+ + phosphate  (cytoplasm)
   Genes: Paeniclostridium_sordellii_8483__.RAST.CDS.1995
   MetaNetX MNXR81553

3. Adenosyl cobinamide kinase, EC 2.7.1.156
   Adenosyl cobinamide + ATP -> Adenosyl cobinamide phosphate + ADP + H+  (cytoplasm)
   Genes: Paeniclostridium_sordellii_8483__.RAST.CDS.2000
   MetaNetX MNXR81559

4. Adenosyl cobinamide phosphate guanyltransferase, EC 2.7.1.156
   Adenosyl cobinamide phosphate + GTP + H+ -> Adenosine-GDP-cobinamide + Diphosphate  (cytoplasm)
   Genes: Paeniclostridium_sordellii_8483__.RAST.CDS.2000
   MetaNetX MNXR356

5. Adenosylcobalamin 5-phosphate synthase, EC 3.1.3.73
   Adenosine-GDP-cobinamide + N1-(alpha-D-ribosyl)-5,6-dimethylbenzimidazole -> Adenosylcobalamin + GMP + H+  (cytoplasm)
   Genes: Paeniclostridium_sordellii_8483__.RAST.CDS.1999
   MetaNetX MNXR81563

6. Adenosyl cobinamide kinase (GTP), EC 2.7.1.156
   Adenosyl cobinamide + GTP -> Adenosyl cobinamide phosphate + GDP + H+  (cytoplasm)
   Genes: Paeniclostridium_sordellii_8483__.RAST.CDS.2000
   MetaNetX MNXR85460

7. Cobinamide adenyltransferase, EC 2.5.1.17
   ATP + Cobinamide + H+ <-> Adenosyl cobinamide + triphosphate(5-)  (cytoplasm)
   MetaNetX MNXR81868

8. adenosylcobinamide-phosphate synthase, EC 6.3.1.10
   adenosyl-cobyric acid + D-1-Aminopropan-2-ol O-phosphate + ATP -> Adenosyl cobinamide phosphate + ADP + H+ + phosphate  (cytoplasm)
   Genes: Paeniclostridium_sordellii_8483__.RAST.CDS.1995
   MetaNetX MNXR469

9. precorrin-8X methylmutase, EC 5.4.1.2
   cobalt-precorrin 8 <-> Cobyrinate  (cytoplasm)
   Genes: Paeniclostridium_sordellii_8483__.RAST.CDS.1992
   MetaNetX MNXR82041

10. Oxygen Independent coproporphyrinogen-III oxidase, EC 1.3.99.22
   2 S-Adenosyl-L-methionine + Coproporphyrinogen III -> 2 CO2 + 2 5-Deoxyadenosine + 2 L-methionine + Protoporphyrinogen IX  (cytoplasm)
   MetaNetX MNXR1273

11. precorrin-3B C17-methyltransferase, EC 2.1.1.131
   S-Adenosyl-L-methionine + Precorrin 3B -> S-Adenosyl-L-homocysteine + 3 H+ + Precorrin 4  (cytoplasm)
   Genes: Paeniclostridium_sordellii_8483__.RAST.CDS.1986
   MetaNetX MNXR4114

12. S adenosyl L methionine precorrin 1 C methyltransferase
   S-Adenosyl-L-methionine + Precorrin 1 <-> S-Adenosyl-L-homocysteine + dihydrosirohydrochlorin  (cytoplasm)
   Genes: Paeniclostridium_sordellii_8483__.RAST.CDS.1980
   MetaNetX MNXR6043

13. S adenosyl L methionine uroporphyrinogen III C methyltransferase
   S-Adenosyl-L-methionine + Uroporphyrinogen III <-> S-Adenosyl-L-homocysteine + H+ + Precorrin 1  (cytoplasm)
   Genes: Paeniclostridium_sordellii_8483__.RAST.CDS.1980
   MetaNetX MNXR5475

14. precorrin-2 C20-methyltransferase, EC 2.1.1.130
   S-Adenosyl-L-methionine + dihydrosirohydrochlorin -> S-Adenosyl-L-homocysteine + H+ + Precorrin 3 A  (cytoplasm)
   Genes: Paeniclostridium_sordellii_8483__.RAST.CDS.1983
   MetaNetX MNXR4115

15. precorrin-4 C11-methyltransferase, EC 2.1.1.133
   S-Adenosyl-L-methionine + Precorrin 4 -> S-Adenosyl-L-homocysteine + H+ + Precorrin 5  (cytoplasm)
   Genes: Paeniclostridium_sordellii_8483__.RAST.CDS.1988
   MetaNetX MNXR4113

16. precorrin-8X methylmutase, EC 5.4.1.2
   H+ + Precorrin 8 -> Hydrogenobyrinate  (cytoplasm)
   Genes: Paeniclostridium_sordellii_8483__.RAST.CDS.1992
   MetaNetX MNXR83577

17. alpha-ribazole 5-phosphate phosphatase, EC 3.1.3.-
   N1-(5-Phospho-alpha-D-ribosyl)-5,6-dimethylbenzimidazole + H2O -> phosphate + N1-(alpha-D-ribosyl)-5,6-dimethylbenzimidazole  (cytoplasm)
   Genes: Paeniclostridium_sordellii_8483__.RAST.CDS.1998
   MetaNetX MNXR4671

18. sirohydrochlorin cobaltochelatase, irreversible, EC 4.99.1.3
   Co2+ + sirohydrochlorin -> cobalt-precorrin 2 + H+  (cytoplasm)
   Genes: Paeniclostridium_sordellii_8483__.RAST.CDS.1984
   MetaNetX MNXR85382

19. precorrin-2 C20-methyltransferase, EC 2.1.1.130
   S-Adenosyl-L-methionine + cobalt-precorrin 2 -> S-Adenosyl-L-homocysteine + cobalt-precorrin 3 + H+  (cytoplasm)
   Genes: Paeniclostridium_sordellii_8483__.RAST.CDS.1983
   MetaNetX MNXR82029

20. precorrin-3B C17-methyltransferase, EC 2.1.1.131
   S-Adenosyl-L-methionine + cobalt-precorrin 3 -> S-Adenosyl-L-homocysteine + cobalt-precorrin 4  (cytoplasm)
   Genes: Paeniclostridium_sordellii_8483__.RAST.CDS.1986
   MetaNetX MNXR68567

21. precorrin-4 C11-methyltransferase, EC 2.1.1.133
   S-Adenosyl-L-methionine + cobalt-precorrin 4 -> S-Adenosyl-L-homocysteine + cobalt-precorrin 5 + H+  (cytoplasm)
   Genes: Paeniclostridium_sordellii_8483__.RAST.CDS.1988
   MetaNetX MNXR68568

22. sirohydrochlorin ferrochelatase, EC 2.1.1.107, 1.3.1.76, 4.99.1.4
   Fe2+ + sirohydrochlorin -> 3 H+ + Siroheme  (cytoplasm)
   Genes: Paeniclostridium_sordellii_8483__.RAST.CDS.1984
   MetaNetX MNXR69900

23. threonine-phosphate decarboxylase, EC 4.1.1.81
   H+ + L-Threonine O-3-phosphate -> D-1-Aminopropan-2-ol O-phosphate + CO2  (cytoplasm)
   Genes: Paeniclostridium_sordellii_8483__.RAST.CDS.1994
   MetaNetX MNXR5061

Genes: Paeniclostridium_sordellii_8483__.RAST.CDS.2000, Paeniclostridium_sordellii_8483__.RAST.CDS.1995, Paeniclostridium_sordellii_8483__.RAST.CDS.1997, Paeniclostridium_sordellii_8483__.RAST.CDS.1999, Paeniclostridium_sordellii_8483__.RAST.CDS.1983, Paeniclostridium_sordellii_8483__.RAST.CDS.1986, Paeniclostridium_sordellii_8483__.RAST.CDS.1988, Paeniclostridium_sordellii_8483__.RAST.CDS.1992, Paeniclostridium_sordellii_8483__.RAST.CDS.1980, Paeniclostridium_sordellii_8483__.RAST.CDS.1998, Paeniclostridium_sordellii_8483__.RAST.CDS.1984, Paeniclostridium_sordellii_8483__.RAST.CDS.1994